BiGGr 1392854_3: Alternate Carbon Metabolism
Organism: Escherichia coli M8 (genome 1392854.3)
208 reactions and 200 genes.
The model file names no subsystems; reactions are grouped by the subsystem or pathway that their identifiers have in BiGG, VMH, KEGG or MetaCyc, so a group may be only a fragment of its pathway.

- alpha-D-ribose 1-phosphate(2-) <=> D-ribofuranose 5-phosphate(2-) in the cytosol. phosphopentomutase (EC 5.4.2, 5.4.2.2, 5.4.2.7), encoded by MCKOFHNF_04906. Rhea 18793.
- H2O + D-ribofuranose 5-phosphate(2-) => phosphate + D-ribofuranose in the cytosol. ribose 5-phosphate phosphatase, encoded by MCKOFHNF_00952 or MCKOFHNF_03053 or MCKOFHNF_00805 or MCKOFHNF_02603 or MCKOFHNF_04154. Rhea 29471.
- ATP(4-) + D-ribofuranose => ADP(3-) + hydron + D-ribofuranose 5-phosphate(2-) in the cytosol. ribokinase (EC 2.7.1.15), encoded by MCKOFHNF_04212. Rhea 13697.
- ADP(3-) + propanoyl phosphate(2-) <=> ATP(4-) + propionate in the cytosol. Propionate kinase (EC 2.7.2.15), encoded by MCKOFHNF_03576. Rhea 23148.
- ATP(4-) + D-xylulose => ADP(3-) + hydron + D-xylulose 5-phosphate(2-) in the cytosol. xylulokinase (EC 2.7.1.17), encoded by MCKOFHNF_00062 or MCKOFHNF_04015. Rhea 10964.
- ATP(4-) + alpha-D-galactose <=> ADP(3-) + alpha-D-galactose 1-phosphate(2-) + hydron in the cytosol. galactokinase (EC 2.7.1.6), encoded by MCKOFHNF_00884. Rhea 13553.
- alpha-D-galactose 1-phosphate(2-) + UDP-alpha-D-glucose(2-) <=> D-glucopyranose 1-phosphate(2-) + UDP-alpha-D-galactose(2-) in the cytosol. UDPglucose--hexose-1-phosphate uridylyltransferase (EC 2.7.7.12), encoded by MCKOFHNF_00885.
- D-glucopyranose 1-phosphate(2-) <=> D-glucopyranose 6-phosphate(2-) in the cytosol. phosphoglucomutase (EC 5.4.2.2, 5.4.2.5, 5.4.2.8), encoded by MCKOFHNF_03053 or MCKOFHNF_00819 or MCKOFHNF_01554.
- D-glucopyranose 6-phosphate(2-) + UDP-alpha-D-glucose(2-) => hydron + alpha,alpha-trehalose 6-phosphate(2-) + UDP(3-) in the cytosol. alpha,alpha-trehalose-phosphate synthase (UDP-forming) (EC 2.4.1.15), encoded by MCKOFHNF_02143. Rhea 18889.
- trans-cinnamate + hydron + NADH(2-) + dioxygen => (E)-3-[(5S,6R)-5,6-dihydroxycyclohexa-1,3-dienyl]acrylate + NAD(1-) in the cytosol. Cinnamate dioxygenase (EC 1.14.12.19), encoded by MCKOFHNF_02865 and MCKOFHNF_02860 and MCKOFHNF_02863 and MCKOFHNF_02861. Rhea 25058.
- (E)-3-[(5S,6R)-5,6-dihydroxycyclohexa-1,3-dienyl]acrylate + NAD(1-) => trans-caffeate + hydron + NADH(2-) in the cytosol. 2,3-dihydroxycinnamate dehydrogenase (EC 1.3.1.87), encoded by MCKOFHNF_02864.
- trans-caffeate + dioxygen => hydron + 2-hydroxy-6-oxonona-2,4,7-trienedioate in the cytosol. 2,3-dihydroxycinnamate 1,2-dioxygenase (EC 1.13.11.16), encoded by MCKOFHNF_00445.
- hydron + (S)-lactaldehyde + NADH(2-) <=> (S)-propane-1,2-diol + NAD(1-) in the cytosol. lacaldehyde reductase (S-propane-1,2-diol forming) (EC 1.1.1.77), encoded by MCKOFHNF_03158. Rhea 15933.
- butanal + H2O + NAD(1-) => butyrate + 2 hydron + NADH(2-) in the cytosol. aldehyde dehydrogenase (butanal, NAD), no gene assigned. Rhea 69088.
- acetyl-CoA(4-) + butyrate => acetate + butyryl-CoA(4-) in the cytosol. Acetyl-CoA:butyrate-CoA transferase (EC 2.8.3.8), encoded by GAP. Rhea 30071.
- D-glyceraldehyde + hydron + NADH(2-) <=> glycerol + NAD(1-) in the cytosol. alcohol dehydrogenase (glycerol) (EC 1.1.1.21, 1.1.1.72), encoded by MCKOFHNF_01683 or MCKOFHNF_01475. Rhea 30027.
- ATP(4-) + glycerol => ADP(3-) + sn-glycerol 3-phosphate(2-) + hydron in the cytosol. glycerol kinase (EC 2.7.1.30), encoded by MCKOFHNF_04392. Rhea 21644.
- sn-glycerol 3-phosphate(2-) + H2O => glycerol + phosphate in the cytosol. glycerol-3-phosphatase (EC 3.1.3.2, 3.1.3.21), encoded by MCKOFHNF_00952 or MCKOFHNF_00805. Rhea 66372.
- glycerol + NAD(1-) => dihydroxyacetone + hydron + NADH(2-) in the cytosol. Glycerol dehydrogenase (EC 1.1.1.6), encoded by MCKOFHNF_04416. Rhea 13769.
- dihydroxyacetone + phosphonatoenolpyruvate => glycerone phosphate(2-) + pyruvate in the cytosol. Dihydroxyacetone phosphotransferase (EC 2.7.1.121), encoded by MCKOFHNF_01433 and MCKOFHNF_01431 and MCKOFHNF_02715 and MCKOFHNF_02714 and MCKOFHNF_01432. Rhea 18381.
- L-rhamnulose 1-phosphate(2-) <=> glycerone phosphate(2-) + (S)-lactaldehyde in the cytosol. Rhamnulose-1-phosphate aldolase (EC 4.1.2.19), encoded by MCKOFHNF_04368. Rhea 19689.
- D-tagatofuranose 1,6-bisphosphate(4-) <=> glycerone phosphate(2-) + glyceraldehyde 3-phosphate(2-) in the cytosol. Tagatose-bisphosphate aldolase (EC 4.1.2.40), encoded by (MCKOFHNF_03590 and MCKOFHNF_03597) or (MCKOFHNF_02418 and MCKOFHNF_02419).
- sn-glycerol 3-phosphate(2-) + NADP(3-) <=> glycerone phosphate(2-) + hydron + NADPH(4-) in the cytosol. glycerol-3-phosphate dehydrogenase (NADP) (EC 1.1.1.94), encoded by MCKOFHNF_04067. Rhea 11096.
- L-fuculose 1-phosphate(2-) <=> glycerone phosphate(2-) + (S)-lactaldehyde in the cytosol. L-fuculose 1-phosphate aldolase (EC 4.1.2.17), encoded by MCKOFHNF_03100 or MCKOFHNF_03159. Rhea 12933.
- glycerone phosphate(2-) + H2O => dihydroxyacetone + phosphate in the cytosol. alkaline phosphatase (EC 3.1.3, 3.1.3.1, 3.1.3.2), encoded by MCKOFHNF_03053. Rhea 51728.
- H2O + (S)-lactaldehyde + NAD(1-) => 2 hydron + (S)-lactate + NADH(2-) in the cytosol. lactaldehyde dehydrogenase (EC 1.2.1.22), encoded by MCKOFHNF_01620. Rhea 14277.
- NAD(1-) + D-glucitol 6-phosphate(2-) <=> beta-D-fructofuranose 6-phosphate(2-) + hydron + NADH(2-) in the cytosol. sorbitol-6-phosphate dehydrogenase (EC 1.1.1.140), encoded by MCKOFHNF_03066. Rhea 19837.
- alpha-D-mannose 6-phosphate(2-) <=> beta-D-fructofuranose 6-phosphate(2-) in the cytosol. mannose-6-phosphate isomerase (EC 5.3.1.8), encoded by MCKOFHNF_01794.
- D-mannitol 1-phosphate(2-) + NAD(1-) <=> beta-D-fructofuranose 6-phosphate(2-) + hydron + NADH(2-) in the cytosol. mannitol-1-phosphate 5-dehydrogenase (EC 1.1.1.17), encoded by MCKOFHNF_04056. Rhea 19661.
- beta-D-fructofuranose 6-phosphate(2-) + H2O => beta-D-fructofuranose + phosphate in the cytosol. D-fructose 6-phosphate phosphatase, encoded by MCKOFHNF_00952 or MCKOFHNF_04154 or MCKOFHNF_03053 or MCKOFHNF_02603 or MCKOFHNF_04288.
- D-glucopyranose <=> beta-D-fructofuranose in the cytosol. xylose isomerase (EC 5.3.1.5), encoded by MCKOFHNF_04016.
- ATP(4-) + beta-D-fructofuranose => ADP(3-) + beta-D-fructofuranose 6-phosphate(2-) + hydron in the cytosol. hexokinase (D-fructose:ATP) (EC 2.7.1.1, 2.7.1.4), encoded by MCKOFHNF_00484.
- D-psicose 6-phosphate(2-) <=> beta-D-fructofuranose 6-phosphate(2-) in the cytosol. Allulose 6-phosphate epimerase (EC 5.1.3, 5.1.3.-), encoded by GAP.
- galactitol 1-phosphate(2-) + NAD(1-) <=> hydron + NADH(2-) + D-tagatopyranose 1-phosphate(2-) in the cytosol. Galactitol-1-phosphate dehydrogenase (EC 1.1.1.251, 1.1.1.), encoded by MCKOFHNF_02414.
- D-mannonate + NAD(1-) <=> D-fructofuranuronate + hydron + NADH(2-) in the cytosol. Mannonate oxidoreductase (EC 1.1.1.57), encoded by MCKOFHNF_01759.
- D-glucopyranuronate <=> D-fructofuranuronate in the cytosol. glucuronate isomerase (D-glucuronate) (EC 5.3.1.12), encoded by MCKOFHNF_03548. Rhea 13049.
- D-altronate + NAD(1-) <=> hydron + NADH(2-) + D-tagaturonate in the cytosol. tagaturonate reductase (EC 1.1.1.58), encoded by MCKOFHNF_01728. Rhea 17813.
- 2-dehydro-L-idonate + hydron + NADH(2-) => L-idonate + NAD(1-) in the cytosol. 2-dehydro-L-gulonate reductase (NADH), encoded by MCKOFHNF_04004. Rhea 27818.
- 5-dehydro-D-gluconate + hydron + NADH(2-) <=> L-idonate + NAD(1-) in the cytosol. L-idonate 5-dehydrogenase (EC 1.1.1.264, 1.1.1.366), encoded by GAP. Rhea 21172.
- 3-(cis-5,6-dihydroxycyclohexa-1,3-dienyl)propanoate + NAD(1-) => 3-(2,3-dihydroxyphenyl)propanoate + hydron + NADH(2-) in the cytosol. 2,3-dihydroxyphenylpropionate dehydrogenase (EC 1.3.1.87), encoded by MCKOFHNF_02864. Rhea 25062.
- 3-(2,3-dihydroxyphenyl)propanoate + dioxygen => hydron + 2-hydroxy-6-oxonona-2,4-dienedioate in the cytosol. 2,3-dihydroxypheylpropionate 1,2-dioxygenase (EC 1.13.11.16), encoded by MCKOFHNF_00445.
- 2,5-didehydro-D-gluconate + hydron + NADPH(4-) => 5-dehydro-D-gluconate + NADP(3-) in the cytosol. 2,5-diketo-D-gluconate reductase (NADPH) (EC 1.1.1, 1.1.1.215), encoded by MCKOFHNF_04004. Rhea 27634.
- D-gluconate + NAD(1-) <=> 5-dehydro-D-gluconate + hydron + NADH(2-) in the cytosol. 5-keto-D-gluconate 5-reductase, encoded by MCKOFHNF_03202. Rhea 23940.
- 5-dehydro-D-gluconate + hydron + NADPH(4-) => L-idonate + NADP(3-) in the cytosol. L-indonate 5-dehydrogenase (NADP) (EC 1.1.1.264), encoded by GAP. Rhea 21176.
- acetaldehyde + H2O + NADP(3-) => acetate + 2 hydron + NADPH(4-) in the cytosol. aldehyde dehydrogenase (acetaldehyde, NADP) (EC 1.2.1.-, 1.2.1.4, 1.2.1.5), encoded by MCKOFHNF_04043 or MCKOFHNF_03465 or MCKOFHNF_03459 or MCKOFHNF_00584 or MCKOFHNF_04807. Rhea 25298.
- 2-dehydro-L-idonate + hydron + NADPH(4-) => L-idonate + NADP(3-) in the cytosol. 2-dehydro-L-gulonate reductase (NADPH), encoded by MCKOFHNF_04004. Rhea 29839.
- gamma-glutamyl-gamma-aminobutyraldehyde + H2O + NADP(3-) <=> 4-(L-gamma-glutamylamino)butanoate + 2 hydron + NADPH(4-) in the cytosol. gamma-glutamyl-gamma aminobutyric acid dehydrogenase (EC 1.2.1.-), encoded by MCKOFHNF_01537. Rhea 28410.
- 4-(L-gamma-glutamylamino)butanoate + H2O => gamma-aminobutyric acid + L-glutamate(1-) in the cytosol. gamma-glutamyl-gamma-aminobutyric acid hydrolase (EC 3.5.1.94), encoded by MCKOFHNF_01535. Rhea 19737.
- ATP(4-) + L-glutamate(1-) + 1,4-butanediammonium => ADP(3-) + gamma-L-glutamylputrescinium(1+) + hydron + phosphate in the cytosol. gamma glutamyl putrescine synthase (EC 6.3.1.11), encoded by MCKOFHNF_01534. Rhea 13633.
- gamma-L-glutamylputrescinium(1+) + H2O + dioxygen => gamma-glutamyl-gamma-aminobutyraldehyde + hydrogen peroxide + ammonium in the cytosol. gamma glutamyl putrescine oxidase, encoded by MCKOFHNF_01538. Rhea 28414.
- hydron + 3-hydroxypyruvate + NADPH(4-) => D-glycerate + NADP(3-) in the cytosol. Hydroxypyruvate reductase (NADPH) (EC 1.1.1, 1.1.1.79, 1.1.1.81), encoded by MCKOFHNF_01165 or MCKOFHNF_04004. Rhea 18657.
- H2O + NADP(3-) + propanal => 2 hydron + NADPH(4-) + propionate in the cytosol. aldehyde dehydrogenase (propanal, NADP), encoded by MCKOFHNF_04043 or MCKOFHNF_04807 or MCKOFHNF_03465. Rhea 27918.
- 3-dehydro-L-gulonate 6-phosphate + hydron => CO2 + L-xylulose 5-phosphate(2-) in the cytosol. 3-keto-L-gulonate 6-phosphate decarboxylase (EC 4.1.1.85), encoded by MCKOFHNF_04735 or MCKOFHNF_04032. Rhea 14353.
- L-xylulose 5-phosphate(2-) => L-ribulose 5-phosphate(2-) in the cytosol. L-xylulose 5-phosphate 3-epimerase (EC 5.-.-.-, 5.1.3.22), encoded by MCKOFHNF_04736 or MCKOFHNF_04033. Rhea 18497.
- L-ribulose 5-phosphate(2-) <=> D-xylulose 5-phosphate(2-) in the cytosol. L-ribulose-phosphate 4-epimerase (EC 5.1.3.4), encoded by MCKOFHNF_00060 or MCKOFHNF_04737 or MCKOFHNF_04034. Rhea 22368.
- 2,3-diketogulonate + hydron + NADH(2-) => 3-dehydro-L-gulonate + NAD(1-) in the cytosol. 2,3 dioxo-L-gulonate reductase (EC 1.1.1.130), encoded by MCKOFHNF_04026. Rhea 21924.
- 3-dehydro-L-gulonate + ATP(4-) => 3-dehydro-L-gulonate 6-phosphate + ADP(3-) + hydron in the cytosol. 3-keto-L-gulonate kinase (EC 2.7.1.53), encoded by MCKOFHNF_04031. Rhea 28222.
- 2,5-didehydro-D-gluconate + hydron + NADPH(4-) => 2-dehydro-L-idonate + NADP(3-) in the cytosol. 2,5-diketo-D-gluconate reductase, encoded by MCKOFHNF_03466 or MCKOFHNF_00206. Rhea 35111.
- 2-dehydro-L-idonate + hydron + NADH(2-) => D-gluconate + NAD(1-) in the cytosol. 2-Dehydro-L-gulonate reductase to gluconate (NADH), encoded by MCKOFHNF_04004.
- NAD(1-) + (-)-ureidoglycolate => hydron + NADH(2-) + oxalurate in the cytosol. ureidoglycolate dehydrogenase (EC 1.1.1.154, 1.1.1.350), encoded by MCKOFHNF_00606. Rhea 15329.
- 3-(3-hydroxyphenyl)propanoate + hydron + NADH(2-) + dioxygen => 3-(2,3-dihydroxyphenyl)propanoate + H2O + NAD(1-) in the cytosol. 3-(3-hydroxy-phenyl)propionate hydroxylase (EC 1.14.13.127), encoded by MCKOFHNF_00444. Rhea 24785.
- (R)-malate(2-) + NAD(1-) => CO2 + NADH(2-) + pyruvate in the cytosol. malate decarboxylating oxidoreductase (decarboxylating) (EC 1.1.1.83), encoded by MCKOFHNF_01977. Rhea 18365.
- hydron + 3-hydroxypyruvate + NADH(2-) => D-glycerate + NAD(1-) in the cytosol. Hydroxypyruvate reductase (NADH) (EC 1.1.1.26, 1.1.1.29, 1.1.1.81), encoded by MCKOFHNF_01165 or MCKOFHNF_04004. Rhea 17905.
- L-galactonate + NAD(1-) => hydron + NADH(2-) + D-tagaturonate in the cytosol. L-galactonate oxidoreductase (EC 1.1.1.), encoded by MCKOFHNF_04879. Rhea 30183.
- hydron + NADH(2-) + dioxygen + 3-phenylpropionate => 3-(cis-5,6-dihydroxycyclohexa-1,3-dienyl)propanoate + NAD(1-) in the cytosol. Phenylpropanoate Dioxygenase (EC 1.14.12.19), encoded by MCKOFHNF_02865 and MCKOFHNF_02860 and MCKOFHNF_02863 and MCKOFHNF_02861. Rhea 20357.
- H2O + NAD(1-) + phenylacetaldehyde <=> 2 hydron + NADH(2-) + phenylacetate in the cytosol. aldehyde dehydrogenase (phenylacetaldehyde, NAD) (EC 1.2.1.39, 1.2.1.5), encoded by MCKOFHNF_01594. Rhea 21392.
- trans-3-coumarate + hydron + NADH(2-) + dioxygen => trans-caffeate + H2O + NAD(1-) in the cytosol. 3-hydroxycinnamate hydroxylase (EC 1.14.13.127), encoded by MCKOFHNF_00444.
- Cholate c + NAD(1-) => 3alpha,12alpha-dihydroxy-7-oxo-5beta-cholanate + hydron + NADH(2-) in the cytosol. 7-?-hydroxysteroid dehydrogenase, encoded by MCKOFHNF_01801. Rhea 19409.
- hydron + (R)-lactaldehyde + NADPH(4-) => (R)-propane-1,2-diol + NADP(3-) in the cytosol. Propane-1,2-diol:NADP+ 1-oxidoreductase (EC 1.1.1), encoded by MCKOFHNF_00423.
- 2-oxepin-2(3H)-ylideneacetyl-CoA(4-) + 2 H2O + NADP(3-) => 3-oxo-5,6-dehydrosuberyl-CoA(5-) + 2 hydron + NADPH(4-) in the cytosol. oxepin-CoA hydrolase/ 3-oxo-5,6-dehydrosuberyl-CoA semialdehyde dehydrogenase (NADP+), encoded by MCKOFHNF_01596. Rhea 34875.
- 3-oxo-5,6-dehydrosuberyl-CoA(5-) + coenzyme A(4-) => 2,3-didehydroadipoyl-CoA(5-) + acetyl-CoA(4-) in the cytosol. 3-oxo-5,6-dehydrosuberyl-CoA thiolase (EC 2.3.1.223), encoded by MCKOFHNF_01606 and MCKOFHNF_01603. Rhea 34799.
- 2,3-didehydroadipoyl-CoA(5-) + H2O <=> (3S)-hydroxyadipyl-CoA(5-) in the cytosol. 2,3-dehydroadipyl-CoA hydratase (EC 4.2.1.17), encoded by MCKOFHNF_01602.
- (3S)-hydroxyadipyl-CoA(5-) + NAD(1-) <=> hydron + NADH(2-) + 3-oxoadipyl-CoA(5-) in the cytosol. 3-hydroxyadipyl-CoA dehydrogenase (NAD+) (EC 1.1.1.157, 1.1.1.35), encoded by MCKOFHNF_01604. Rhea 34851.
- hydron + (S)-methylmalonyl-CoA(5-) => CO2 + propionyl-CoA(4-) in the cytosol. Methylmalonyl-CoA decarboxylase (EC 4.1.1.41, 4.1.1.9), encoded by MCKOFHNF_03289. Rhea 61340.
- propionyl-CoA(4-) + succinate(2-) => propionate + succinyl-CoA(5-) in the cytosol. Propanoyl-CoA: succinate CoA-transferase (EC 2.8.3.1), encoded by MCKOFHNF_03290. Rhea 28010.
- ATP(4-) + coenzyme A(4-) + propionate => ADP(3-) + phosphate + propionyl-CoA(4-) in the cytosol. acetate-CoA ligase (ADP-forming) (EC 6.2.1.13), encoded by MCKOFHNF_04609 or MCKOFHNF_00432. Rhea 29843.
- phosphate + propionyl-CoA(4-) => coenzyme A(4-) + propanoyl phosphate(2-) in the cytosol. Phosphate acetyltransferase (EC 2.3.1.222, 2.3.1.8), encoded by MCKOFHNF_02607. Rhea 28046.
- ATP(4-) + coenzyme A(4-) + phenylacetate => adenosine 5'-monophosphate(2-) + phenylacetyl-CoA(4-) + diphosphate(3-) in the cytosol. phenylacetate-CoA ligase (EC 6.2.1.30), encoded by MCKOFHNF_01607. Rhea 20956.
- H2O + phenylacetyl-CoA(4-) => coenzyme A(4-) + hydron + phenylacetate in the cytosol. phenylacetyl-CoA thioesterase, encoded by MCKOFHNF_01605. Rhea 70427.
- acetyl-CoA(4-) + maltose <=> 1-O-acetylmaltose + coenzyme A(4-) in the cytosol. maltose O-acetyltransferase (EC 2.3.1.79), encoded by MCKOFHNF_00550. Rhea 10456.
- acetyl-CoA(4-) + D-glucopyranose <=> 6-O-acetyl-beta-D-glucose + coenzyme A(4-) in the cytosol. D-glucose O-acetyltransferase (EC 2.3.1.79), encoded by MCKOFHNF_00550.
- 2-oxobutanoate + coenzyme A(4-) => formate + propionyl-CoA(4-) in the cytosol. 2-Oxobutanoate formate lyase (EC 2.3.1, 2.3.1.54), encoded by (MCKOFHNF_01034 and MCKOFHNF_01035 and MCKOFHNF_02902) or (MCKOFHNF_01034 and MCKOFHNF_01035) or (MCKOFHNF_01034 and MCKOFHNF_03575). Rhea 28054.
- formyl-CoA(4-) + oxalate(2-) <=> formate + oxalyl-CoA(5-) in the cytosol. Formyl-CoA Transferase (EC 2.8.3.16), encoded by MCKOFHNF_02672. Rhea 16545.
- hydron + oxalyl-CoA(5-) => CO2 + formyl-CoA(4-) in the cytosol. Oxalyl-CoA decarboxylase (EC 4.1.1.8), encoded by MCKOFHNF_02671. Rhea 19333.
- H2O + oxaloacetate(2-) + propionyl-CoA(4-) => 2-methylcitrate(3-) + coenzyme A(4-) + hydron in the cytosol. 2-methylcitrate synthase (EC 2.3.3.5), encoded by MCKOFHNF_00430. Rhea 57492.
- 2-methylcitrate(3-) => (Z)-but-2-ene-1,2,3-tricarboxylate + H2O in the cytosol. 2-methylcitrate dehydratase (EC 4.2.1.79), encoded by MCKOFHNF_00431. Rhea 57496.
- (Z)-but-2-ene-1,2,3-tricarboxylate + H2O <=> (2S,3R)-3-hydroxybutane-1,2,3-tricarboxylate in the cytosol. 2-methylisocitrate dehydratase (EC 4.2.1.99), encoded by MCKOFHNF_00114. Rhea 17941.
- (2S,3R)-3-hydroxybutane-1,2,3-tricarboxylate <=> pyruvate + succinate(2-) in the cytosol. methylisocitrate lyase (EC 4.1.3.30), encoded by MCKOFHNF_00429. Rhea 16809.
- 6-phosphonato-2-dehydro-3-deoxy-D-galactate(3-) <=> glyceraldehyde 3-phosphate(2-) + pyruvate in the cytosol. 2-dehydro-3-deoxy-6-phosphogalactonate aldolase (EC 4.1.2.21, 4.1.2.55), encoded by MCKOFHNF_04150.
- glyceraldehyde 3-phosphate(2-) + H2O => D-glyceraldehyde + phosphate in the cytosol. Glyceraldehyde-3-phosphate phosphatase, encoded by MCKOFHNF_01911.
- 2-dehydro-3-deoxy-L-rhamnonate <=> (S)-lactaldehyde + pyruvate in the cytosol. 2-keto-3-deoxy-L-rhamnonate aldolase, encoded by MCKOFHNF_02561. Rhea 25784.
- hydron + (S)-lactaldehyde + NADPH(4-) => (S)-propane-1,2-diol + NADP(3-) in the cytosol. lacaldehyde reductase (S-propane-1,2-diol forming), encoded by MCKOFHNF_00423.
- 3-hydroxypropanal + hydron + NADPH(4-) <=> propane-1,3-diol + NADP(3-) in the cytosol. 1,3-propanediol dehydrogenase, encoded by MCKOFHNF_03465. Rhea 35599.
- NADP(3-) + propionyl-CoA(4-) <=> hydron + NADPH(4-) + acryloyl-CoA(4-) in the cytosol. acrylyl-CoA reductase (EC 1.3.1.-, 1.3.1.84), encoded by MCKOFHNF_03707. Rhea 26454.
- 2,5-didehydro-D-gluconate + hydron + NADH(2-) => 5-dehydro-D-gluconate + NAD(1-) in the cytosol. 2,5-diketo-D-gluconate reductase (NADH), encoded by MCKOFHNF_04004. Rhea 30103.
- 5-dehydro-D-gluconate + hydron + NADPH(4-) => D-gluconate + NADP(3-) in the cytosol. 5-dehydro-D-gluconate reductase (EC 1.1.1, 1.1.1.69), encoded by GAP. Rhea 23936.
- 3-hydroxypropanal + H2O + NAD(1-) => 3-hydroxypropionate + 2 hydron + NADH(2-) in the cytosol. 3-Hydroxypropanal Dehydrogenase, encoded by MCKOFHNF_01537. Rhea 59432.
- 2-dehydro-L-idonate + hydron + NADPH(4-) => D-gluconate + NADP(3-) in the cytosol. 2-Dehydro-L-gulonate reductase to gluconate (NADPH), encoded by MCKOFHNF_04004.
- curcumin + hydron + NADPH(4-) => dihydrocurcumin + NADP(3-) in the cytosol. NADPH-dependent curcumin reductase, encoded by MCKOFHNF_01654. Rhea 34819.
- dihydrocurcumin + hydron + NADPH(4-) => NADP(3-) + tetrahydrocurcumin in the cytosol. NADPH-dependent dihydrocurcumin reductase, encoded by MCKOFHNF_01654. Rhea 34811.
- myo-inositol + dioxygen <=> D-glucopyranuronate + H2O + hydron in the cytosol. myo-Inositol:oxygen oxidoreductase (EC 1.13.99.1), encoded by MCKOFHNF_03931. Rhea 23696.
- hydron + NADPH(4-) + dioxygen + phenylacetyl-CoA(4-) => H2O + NADP(3-) + 2-(1,2-epoxy-1,2-dihydrophenyl)acetyl-CoA(4-) in the cytosol. ring 1,2-phenylacetyl-CoA epoxidase (NADPH), encoded by MCKOFHNF_01600 and MCKOFHNF_01597 and MCKOFHNF_01601 and MCKOFHNF_01598 and MCKOFHNF_01599. Rhea 32171.
- 2-(1,2-epoxy-1,2-dihydrophenyl)acetyl-CoA(4-) <=> 2-oxepin-2(3H)-ylideneacetyl-CoA(4-) in the cytosol. ring 1,2-epoxyphenylacetyl-CoA isomerase (oxepin-CoA forming), encoded by MCKOFHNF_01603. Rhea 31843.
- hydron + NADH(2-) + 3-sulfolactaldehyde(1-) => 3-sulfopropanediol(1-) + NAD(1-) in the cytosol. 3-sulfolactaldehyde reductase, encoded by GAP.
- 2-dehydro-3-deoxy-D-arabinonate <=> (Z)-1,2-ethenediol + pyruvate in the cytosol. 2-dehydro-3-deoxy-D-arabinonate Aldolase, encoded by GAP.
- succinyl-CoA(5-) => (S)-methylmalonyl-CoA(5-) in the cytosol. Methylmalonyl-CoA mutase, encoded by MCKOFHNF_03287.
- acetoacetate + acetyl-CoA(4-) => acetoacetyl-CoA(4-) + acetate in the cytosol. acetyl-CoA:acetoacetyl-CoA transferase (EC 2.8.3.8, 2.8.3.9), encoded by MCKOFHNF_01878. Rhea 27806.
- acetyl-CoA(4-) + hexanoate => acetate + hexanoyl-CoA(4-) in the cytosol. Acetyl-CoA:hexanoate-CoA transferase (EC 2.8.3.8), encoded by GAP.
- aldehydo-D-galacturonate <=> D-tagaturonate in the cytosol. glucuronate isomerase (D-galacturonate) (EC 5.3.1.12), encoded by MCKOFHNF_03548. Rhea 27702.
- H2O + 2-hydroxy-6-oxonona-2,4-dienedioate => hydron + 2-oxopent-4-enoate + succinate(2-) in the cytosol. 2-hydroxy-6-ketonona-2,4-dienedioic acid hydrolase (EC 3.7.1.14), encoded by MCKOFHNF_00446.
- H2O + 2-oxopent-4-enoate => (S)-4-hydroxy-2-oxopentanoate in the cytosol. 2-oxopent-4-enoate hydratase (EC 4.2.1.80), encoded by MCKOFHNF_00447.
- (S)-4-hydroxy-2-oxopentanoate => acetaldehyde + pyruvate in the cytosol. 4-hydroxy-2-oxopentanoate aldolase (EC 4.1.2, 4.1.2.n4, 4.1.3.39), encoded by MCKOFHNF_00449. Rhea 22624.
- H2O + 2-hydroxy-6-oxonona-2,4,7-trienedioate => fumarate(2-) + hydron + 2-oxopent-4-enoate in the cytosol. 2-hydroxy-6-ketononotrienedioate hydrolase (EC 3.7.1.14), encoded by MCKOFHNF_00446.
- H2O + alpha,alpha-trehalose 6-phosphate(2-) => D-glucopyranose 6-phosphate(2-) + D-glucopyranose in the cytosol. trehalose-6-phosphate hydrolase (EC 3.2.1.122, 3.2.1.93), encoded by MCKOFHNF_04782. Rhea 23008.
- fructoselysine 6-phosphate(1-) + H2O <=> D-glucopyranose 6-phosphate(2-) + L-lysinium(1+) in the cytosol. Fructoselysine phosphate deglycase, encoded by MCKOFHNF_03812. Rhea 28382.
- H2O + alpha,alpha-trehalose 6-phosphate(2-) => phosphate + alpha,alpha-trehalose in the cytosol. trehalose-phosphatase (EC 3.1.3.12), encoded by MCKOFHNF_02144. Rhea 23420.
- H2O + alpha,alpha-trehalose => 2 D-glucopyranose in the cytosol. alpha,alpha-trehalase (EC 3.2.1.28), encoded by MCKOFHNF_03966.
- UDP-alpha-D-glucose(2-) <=> UDP-alpha-D-galactose(2-) in the cytosol. UDPglucose 4-epimerase (EC 5.1.3.2), encoded by MCKOFHNF_00886. Rhea 22168.
- ATP(4-) + D-mannopyranose => ADP(3-) + hydron + alpha-D-mannose 6-phosphate(2-) in the cytosol. hexokinase (D-mannose:ATP) (EC 2.7.1.1, 2.7.1.7), no gene assigned.
- alpha-D-mannose 1-phosphate(2-) <=> alpha-D-mannose 6-phosphate(2-) in the cytosol. phosphomannomutase (EC 5.4.2.8), encoded by MCKOFHNF_02372.
- H2O + alpha-D-mannose 6-phosphate(2-) => D-mannopyranose + phosphate in the cytosol. mannose 6-phosphate phosphatase, encoded by MCKOFHNF_00952 or MCKOFHNF_01911 or MCKOFHNF_04154 or MCKOFHNF_04288.
- ATP(4-) + L-ribulose => ADP(3-) + hydron + L-ribulose 5-phosphate(2-) in the cytosol. L-ribulokinase (L-ribulose) (EC 2.7.1.16), encoded by MCKOFHNF_00062. Rhea 22072.
- 2-dehydro-3-deoxy-D-gluconate + ATP(4-) => 2-dehydro-3-deoxy-6-phosphonato-D-gluconate(3-) + ADP(3-) + hydron in the cytosol. 2-dehydro-3-deoxygluconokinase (EC 2.7.1.178, 2.7.1.45), encoded by MCKOFHNF_03973. Rhea 14797.
- ATP(4-) + beta-D-fructofuranose 1-phosphate(2-) => ADP(3-) + beta-D-fructofuranose 1,6-bisphosphate(4-) + hydron in the cytosol. fructose-1-phosphate kinase (EC 2.7.1.56), encoded by MCKOFHNF_02491. Rhea 14213.
- ATP(4-) + L-fuculose => ADP(3-) + L-fuculose 1-phosphate(2-) + hydron in the cytosol. L-fuculokinase (EC 2.7.1.51), encoded by MCKOFHNF_03162. Rhea 12376.
- N-acetyl-D-mannosamine + ATP(4-) => N-acetyl-D-mannopyranosamine 6-phosphate(2-) + ADP(3-) + hydron in the cytosol. N-acetyl-D-mannosamine kinase (EC 2.7.1.60), encoded by MCKOFHNF_03677.
- N-acetyl-D-mannopyranosamine 6-phosphate(2-) <=> N-acetyl-D-glucosamine 6-phosphate(2-) in the cytosol. N-acetylmannosamine 6-phosphate epimerase (EC 5.1.3.9), encoded by MCKOFHNF_03678.
- N-acetyl-D-glucosamine 6-phosphate(2-) + H2O => acetate + alpha-D-glucosamine 6-phosphate(1-) in the cytosol. N-acetylglucosamine-6-phosphate deacetylase (EC 3.5.1.25), encoded by MCKOFHNF_00807.
- alpha-D-glucosamine 6-phosphate(1-) + H2O => beta-D-fructofuranose 6-phosphate(2-) + ammonium in the cytosol. glucosamine-6-phosphate deaminase (EC 3.5.99.6), encoded by MCKOFHNF_00808. Rhea 12172.
- 2-dehydro-3-deoxy-D-galactonate + ATP(4-) => 6-phosphonato-2-dehydro-3-deoxy-D-galactate(3-) + ADP(3-) + hydron in the cytosol. 2-dehydro-3-deoxygalactonokinase (EC 2.7.1.178, 2.7.1.58), encoded by MCKOFHNF_04151. Rhea 16525.
- ATP(4-) + fructosyllysine(1+) => ADP(3-) + fructoselysine 6-phosphate(1-) + hydron in the cytosol. Fructoselysine Kinase, encoded by MCKOFHNF_03814. Rhea 28378.
- ATP(4-) + alpha-D-ribose 1-phosphate(2-) => ADP(3-) + hydron + alpha-D-ribose 1,5-bisphosphate(4-) in the cytosol. ribose 1-phosphokinase, no gene assigned. Rhea 29775.
- ATP(4-) + alpha-D-ribose 1,5-bisphosphate(4-) => ADP(3-) + 5-O-phosphonato-alpha-D-ribofuranosyl diphosphate(5-) in the cytosol. ribose-1,5-bisphosphokinase (EC 2.7.4.23), encoded by MCKOFHNF_04630. Rhea 20109.
- ATP(4-) + L-rhamnulose => ADP(3-) + hydron + L-rhamnulose 1-phosphate(2-) in the cytosol. rhamnulokinase (EC 2.7.1.5), encoded by MCKOFHNF_04370. Rhea 20117.
- ATP(4-) + L-xylulose => ADP(3-) + hydron + L-xylulose 5-phosphate(2-) in the cytosol. L-xylulokinase (EC 2.7.1.53), encoded by MCKOFHNF_00062 or MCKOFHNF_04031. Rhea 18869.
- ATP(4-) + methylphosphonate(1-) => adenine + alpha-D-ribose 1-methylphosphonate 5-triphosphate(5-) in the cytosol. ?-D-ribose 1-methylphosphonate 5-triphosphate synthase, encoded by MCKOFHNF_04632 and MCKOFHNF_04636 and MCKOFHNF_04635 and MCKOFHNF_04637. Rhea 34679.
- H2O + alpha-D-ribose 1-methylphosphonate 5-triphosphate(5-) => hydron + diphosphate(3-) + alpha-D-ribose 1-methylphosphonate 5-phosphate(3-) in the cytosol. RPnTP hydrolase, encoded by MCKOFHNF_04631. Rhea 34683.
- alpha-D-ribose 1-methylphosphonate 5-phosphate(3-) => methane + 5-phosphonato-alpha-D-ribose cyclic-1,2-phosphate(3-) in the cytosol. carbon-phosphorous lyase, encoded by MCKOFHNF_04634.
- H2O + 5-phosphonato-alpha-D-ribose cyclic-1,2-phosphate(3-) => hydron + alpha-D-ribose 1,5-bisphosphate(4-) in the cytosol. 5-phospho-?-D-ribosyl 1,2-cyclic phosphate phosphodiesterase, encoded by MCKOFHNF_04628. Rhea 34795.
- aldehydo-D-allose + ATP(4-) => ADP(3-) + D-allose 6-phosphate(2-) + hydron in the cytosol. Allose kinase (EC 2.7.1.55), encoded by GAP. Rhea 14805.
- D-allose 6-phosphate(2-) <=> D-psicose 6-phosphate(2-) in the cytosol. Allose 6-phosphate isomerase (EC 5.3.1.6), encoded by GAP. Rhea 28430.
- ATP(4-) + 6-deoxy-6-sulfo-D-fructofuranose(1-) => ADP(3-) + hydron + 6-deoxy-6-sulfo-D-fructofuranose 1-phosphate(3-) in the cytosol. 6-deoxy-6-sulfofructose kinase, encoded by MCKOFHNF_04338. Rhea 40443.
- 6-deoxy-6-sulfo-D-fructofuranose 1-phosphate(3-) => glycerone phosphate(2-) + 3-sulfolactaldehyde(1-) in the cytosol. 6-deoxy-6-sulfofructose-1-phosphate aldolase, encoded by GAP.
- D-ribulose 5-phosphate(2-) <=> aldehydo-D-arabinose 5-phosphate(2-) in the cytosol. arabinose-5-phosphate isomerase (EC 5.3.1.13), encoded by MCKOFHNF_03658 or MCKOFHNF_03069. Rhea 23104.
- L-rhamnopyranose <=> L-rhamnulose in the cytosol. L-rhamnose isomerase (EC 5.3.1.14), encoded by MCKOFHNF_04369. Rhea 23160.
- L-tartrate(2-) => H2O + oxaloacetate(2-) in the cytosol. L(+)-tartrate dehydratase (EC 4.2.1.32), encoded by MCKOFHNF_03519 and MCKOFHNF_03518. Rhea 15413.
- D-mannonate => 2-dehydro-3-deoxy-D-gluconate + H2O in the cytosol. D-mannonate hydrolyase (EC 4.2.1.8), encoded by MCKOFHNF_04840. Rhea 20097.
- D-altronate => 2-dehydro-3-deoxy-D-gluconate + H2O in the cytosol. altronate hydrolase (EC 4.2.1.7), encoded by MCKOFHNF_03547. Rhea 15957.
- H2O + lactose => alpha-D-galactose + D-glucopyranose in the cytosol. b-galactosidase (EC 3.2.1.108, 3.2.1.23), encoded by MCKOFHNF_00441.
- D-xylopyranose <=> D-xylulose in the cytosol. xylose isomerase (EC 5.3.1.5), encoded by MCKOFHNF_04016.
- 2-phosphonatoglycolate(3-) + H2O => glycolate + phosphate in the cytosol. Phosphoglycolate phosphatase (EC 3.1.3.18), encoded by MCKOFHNF_03825. Rhea 14369.
- glycolate + ubiquinone-8 => glyoxylate + ubiquinol-8 in the cytosol. Glycolate oxidase, encoded by MCKOFHNF_03428 and MCKOFHNF_03427 and MCKOFHNF_03426.
- glycolate + menaquinone-8 => glyoxylate + menaquinol-8 in the cytosol. Glycolate oxidase, encoded by MCKOFHNF_03428 and MCKOFHNF_03427 and MCKOFHNF_03426.
- 2-demethylmenaquinone-8 + glycolate => 2-demethylmenaquinol-8 + glyoxylate in the cytosol. Glycolate oxidase, encoded by MCKOFHNF_03428 and MCKOFHNF_03427 and MCKOFHNF_03426.
- adenosine + H2O => adenine + D-ribofuranose in the cytosol. adenosine hydrolase (EC 3.2.2.1, 3.2.2.7, 3.2.2.8), encoded by MCKOFHNF_00029. Rhea 18669.
- aldehydo-L-arabinose <=> L-ribulose in the cytosol. L-arabinose isomerase (EC 5.3.1.4, 5.3.1.5), encoded by MCKOFHNF_00061.
- alpha-L-fucose <=> L-fuculose in the cytosol. L-fucose isomerase (EC 5.3.1.3), encoded by MCKOFHNF_03161.
- H2O + 2-O-(6-phospho-alpha-D-mannosyl)-D-glycerate => D-glycerate + alpha-D-mannose 6-phosphate(2-) in the cytosol. 2-O-alpha-mannosyl-6-phosphate-D-glycerate hydrolase (EC 3.2.1.170), encoded by MCKOFHNF_00860. Rhea 27866.
- N-acetyl-beta-muramate 6-phosphate + H2O => N-acetyl-D-glucosamine 6-phosphate(2-) + (R)-lactate in the cytosol. N-acetylmuramate 6-phosphate hydrolase (EC 4.2.1.126), encoded by MCKOFHNF_02726.
- cytidine + H2O => cytosine + D-ribofuranose in the cytosol. Cytidine hydrolase (EC 3.2.2.3, 3.2.2.8), encoded by MCKOFHNF_02485 or MCKOFHNF_00784 or MCKOFHNF_00029. Rhea 27958.
- 2-oxoglutarate(2-) + dioxygen + taurine => ammonioacetaldehyde + CO2 + hydron + sulfite + succinate(2-) in the cytosol. Taurine dioxygenase (EC 1.14.11.17), encoded by MCKOFHNF_00461.
- 2-deoxy-alpha-D-ribose 1-phosphate(2-) <=> 2-deoxy-D-ribofuranose 5-phosphate(2-) in the cytosol. phosphopentomutase 2 (deoxyribose) (EC 5.4.2.7), encoded by MCKOFHNF_04906. Rhea 27658.
- 2-deoxy-D-ribofuranose 5-phosphate(2-) => acetaldehyde + glyceraldehyde 3-phosphate(2-) in the cytosol. deoxyribose-phosphate aldolase (EC 4.1.2.4), encoded by MCKOFHNF_04904.
- N-acetyl-beta-neuraminate => N-acetyl-D-mannosamine + pyruvate in the cytosol. N-Acetylneuraminate lyase (EC 4.1.3.3), encoded by MCKOFHNF_03680.
- D-glucarate(2-) => 5-dehydro-4-deoxy-D-glucarate(2-) + H2O in the cytosol. glucarate dehydratase (EC 4.2.1.40), encoded by MCKOFHNF_03147 or MCKOFHNF_03146. Rhea 14573.
- 5-dehydro-4-deoxy-D-glucarate(2-) => 2-hydroxy-3-oxopropanoate + pyruvate in the cytosol. 5-dehydro-4-deoxyglucarate aldolase (EC 4.1.2.20), encoded by MCKOFHNF_03584. Rhea 27726.
- 3-hydroxypyruvate <=> 2-hydroxy-3-oxopropanoate in the cytosol. hydroxypyruvate isomerase (EC 5.3.1.22), encoded by MCKOFHNF_00598. Rhea 11952.
- arbutin 6-phosphate(2-) + H2O => D-glucopyranose 6-phosphate(2-) + hydroquinone in the cytosol. Arbutin 6-phosphate glucohydrolase (EC 3.2.1.86), encoded by MCKOFHNF_03272 or MCKOFHNF_04177 or MCKOFHNF_03077.
- 6 H2O + myo-inositol hexakisphosphate(12-) => myo-inositol + 6 phosphate in the periplasm. Phytase (periplasm), encoded by MCKOFHNF_01113.
- H2O + alpha,alpha-trehalose => 2 D-glucopyranose in the periplasm. alpha,alpha-trehalase (periplasm) (EC 3.2.1.28), encoded by MCKOFHNF_01430.
- L-lyxopyranose => L-xylulose in the cytosol. Lyxose isomerase (EC 5.3.1.-), encoded by MCKOFHNF_04369. Rhea 28058.
- beta-D-galactose => alpha-D-galactose in the periplasm. aldose-1-epimerase (EC 5.1.3.3), encoded by MCKOFHNF_00883. Rhea 28675.
- H2O + UDP-alpha-D-galactose(2-) => alpha-D-galactose 1-phosphate(2-) + 2 hydron + uridine 5'-monophosphate(2-) in the periplasm. UDPgalactose pyrophosphohydrolase (EC 3.6.1.45), encoded by MCKOFHNF_00571.
- alpha-D-galactose 1-phosphate(2-) + H2O => alpha-D-galactose + phosphate in the periplasm. D-galactose 1-phosphatase (EC 3.1.3.94), encoded by MCKOFHNF_01134.
- H2O + UDP-N-acetyl-alpha-D-glucosamine(2-) => N-acetyl-alpha-D-glucosamine 1-phosphate(2-) + 2 hydron + uridine 5'-monophosphate(2-) in the periplasm. UDP-N-acetyl-D-glucosamine pyrophosphohydrolase (periplasm) (EC 3.6.1.45), encoded by MCKOFHNF_00571. Rhea 29547.
- N-acetyl-alpha-D-glucosamine 1-phosphate(2-) + H2O => N-acetyl-D-glucosamine + phosphate in the periplasm. N-acetyl-D-glucosamine 1-phosphatase (periplasm) (EC 3.1.3.10), no gene assigned.
- H2O + UDP-N-acetyl-alpha-D-galactosamine(2-) => N-acetyl-alpha-D-galactosamine 1-phosphate(2-) + 2 hydron + uridine 5'-monophosphate(2-) in the periplasm. UDP-N-acetyl-D-galactosamine pyrophosphohydrolase (periplasm) (EC 3.6.1.45), encoded by MCKOFHNF_00571. Rhea 29851.
- N-acetyl-alpha-D-galactosamine 1-phosphate(2-) + H2O => N-acetyl-alpha-D-galactosamine + phosphate in the periplasm. N-acetyl-D-galactosamine 1-phosphatase (periplasm) (EC 3.1.3.10), no gene assigned.
- H2O + UDP-alpha-D-glucuronate(3-) => 1-phosphonato-alpha-D-glucuronate(3-) + 2 hydron + uridine 5'-monophosphate(2-) in the periplasm. UDP-D-glucuronate pyrophosphohydrolase (periplasm), encoded by MCKOFHNF_00571. Rhea 29559.
- 1-phosphonato-alpha-D-glucuronate(3-) + H2O => D-glucopyranuronate + phosphate in the periplasm. Glucuronate 1-phosphate phosphatase (periplasm), no gene assigned.
- H2O + lactose => alpha-D-galactose + D-glucopyranose in the periplasm. b-galactosidase (EC 3.2.1.108, 3.2.1.23), encoded by MCKOFHNF_02456.
- D-arabinopyranose <=> D-ribulose in the cytosol. L-fucose isomerase (EC 5.3.1.3), encoded by MCKOFHNF_03161. Rhea 13849.
- H2O + D-ribofuranose 5-phosphate(2-) => phosphate + D-ribofuranose in the periplasm. ribose 5-phosphate phosphatase, encoded by MCKOFHNF_04594 or MCKOFHNF_00473. Rhea 29471.
- H2O + uridine => D-ribofuranose + uracil in the cytosol. Uridine hydrolase (EC 3.2.2.3), encoded by MCKOFHNF_02485 or MCKOFHNF_00784 or MCKOFHNF_00029. Rhea 15577.
- galactarate(2-) => 5-dehydro-4-deoxy-D-glucarate(2-) + H2O in the cytosol. galactarate dehydratase (EC 4.2.1.42), encoded by MCKOFHNF_03586. Rhea 16005.
- glycerol 2-phosphate(2-) + H2O => glycerol + phosphate in the periplasm. glycerol 2-phosphate phosphatase (periplasmic) (EC 3.1.3.19), encoded by MCKOFHNF_04594 or MCKOFHNF_00473. Rhea 13105.
- H2O + UDP-alpha-D-glucose(2-) => D-glucopyranose 1-phosphate(2-) + 2 hydron + uridine 5'-monophosphate(2-) in the periplasm. UDPglucose pyrophosphohydrolase (EC 3.6.1.45, 3.6.1.8, 3.6.1.9), encoded by MCKOFHNF_00571.
- D-galactonate => 2-dehydro-3-deoxy-D-galactonate + H2O in the cytosol. galactonate dehydratase (EC 4.2.1.140, 4.2.1.6), encoded by MCKOFHNF_04149. Rhea 18649.
- 2-deoxy-D-glucopyranose 6-phosphate(2-) + H2O => 2-deoxy-D-glucopyranose + phosphate in the cytosol. 2-deoxyglucose-6-phosphatase (EC 3.1.3.68), encoded by MCKOFHNF_04288 or MCKOFHNF_01911 or MCKOFHNF_02603 or MCKOFHNF_00538. Rhea 22236.
- 6-phosphonato-beta-D-glucosyl-(1->4)-D-glucose(2-) + H2O => D-glucopyranose 6-phosphate(2-) + D-glucopyranose in the cytosol. 6-phospho-beta-glucosidase, encoded by MCKOFHNF_01919 or MCKOFHNF_03077 or MCKOFHNF_04177. Rhea 10772.
- D-tartrate(2-) => H2O + oxaloacetate(2-) in the cytosol. D(-)-tartrate dehydratase (EC 4.2.1.81), encoded by MCKOFHNF_04658. Rhea 18289.
- psicosyllysine(1+) <=> fructosyllysine(1+) in the cytosol. fructoselysine 3-epimerase, encoded by MCKOFHNF_03813. Rhea 28390.
- c-di-GMP(2-) + H2O => pGpG(3-) + hydron in the cytosol. cyclic bis(3->5')diguanylate phosphodiesterase, encoded by MCKOFHNF_02797 or MCKOFHNF_01694 or MCKOFHNF_03972 or MCKOFHNF_01522 or MCKOFHNF_00409. Rhea 24902.
- 6-phosphonatooxy-D-gluconate + H2O => D-gluconate + phosphate in the cytosol. Phosphogluconate phosphatase, encoded by MCKOFHNF_04171 or MCKOFHNF_03053.
- glycerol 2-phosphate(2-) + H2O => glycerol + phosphate in the cytosol. glycerol-2-phosphate phosphatase (EC 3.1.3.19), encoded by MCKOFHNF_02855. Rhea 13105.
- 2,2'-dithiodiethanol + 2 glutathionate(1-) => glutathione disulfide(2-) + 2 mercaptoethanol in the cytosol. 2-hydroxyethyldisulfide reductase, encoded by MCKOFHNF_03445 or MCKOFHNF_02612.
- D-5-phenylhydantoin + H2O => N-carbamoyl-D-phenylglycine in the cytosol. phenylhydantoinase, encoded by MCKOFHNF_03244. Rhea 51664.
- 3,4-dihydroxyphenylacetyl-CoA(4-) + H2O => (3,4-dihydroxyphenyl)acetate + coenzyme A(4-) + hydron in the cytosol. hydroxyphenylacetyl-CoA thioesterase, encoded by MCKOFHNF_01605. Rhea 70419.
- diacetylchitobiose-6'-phosphate(2-) + H2O => acetate + N'-monoacetylchitobiose-6'-phosphate(1-) in the cytosol. chito-oligosaccharide mono-deacetylase, encoded by MCKOFHNF_01918. Rhea 35083.
- H2O + N'-monoacetylchitobiose-6'-phosphate(1-) => N-acetyl-D-glucosamine 6-phosphate(2-) + 2-ammonio-2-deoxy-D-glucopyranose in the cytosol. monoacetylchitobiose-6-phosphate hydrolase, encoded by MCKOFHNF_01919. Rhea 35087.
- D-erythrose 4-phosphate(2-) + H2O => D-erythrose + phosphate in the cytosol. erythrose-4-phosphate phosphatase, encoded by MCKOFHNF_00952 or MCKOFHNF_02603 or MCKOFHNF_03053 or MCKOFHNF_04288 or MCKOFHNF_01911. Rhea 66376.
- H2O + D-ribulose 5-phosphate(2-) => phosphate + D-ribulose in the cytosol. Ribulose-5-Phosphate Phosphatase, encoded by MCKOFHNF_02603.
- 3-phosphonatooxypyruvate(3-) + H2O => 3-hydroxypyruvate + phosphate in the cytosol. 3-phosphohydroxypyruvate phosphatase, encoded by MCKOFHNF_01990. Rhea 35543.
- beta-D-fructofuranose 1-phosphate(2-) + H2O => beta-D-fructofuranose + phosphate in the cytosol. D-fructose 1-phosphate phosphatase, encoded by MCKOFHNF_03053 or MCKOFHNF_02603 or MCKOFHNF_00952 or MCKOFHNF_04154.
- D-xylonate <=> 2-dehydro-3-deoxy-D-arabinonate + H2O in the cytosol. D-xylonate dehydratase, encoded by GAP. Rhea 19157.
- L-rhamnonate <=> H2O + 2-dehydro-3-deoxy-L-rhamnonate in the cytosol. L-rhamnonate dehydratase, encoded by GAP. Rhea 23080.
- H2O + 3-(alpha-D-6-sulfoquinovosyl)-sn-glycerol(1-) => glycerol + 6-sulfo-alpha-D-quinovose(1-) in the cytosol. sulfoquinovosidase, encoded by GAP. Rhea 70727.
- 6-sulfo-alpha-D-quinovose(1-) => 6-deoxy-6-sulfo-D-fructofuranose(1-) in the cytosol. sulfoquinovose isomerase, encoded by GAP.

Genes: MCKOFHNF_01794, MCKOFHNF_00062, MCKOFHNF_04015, MCKOFHNF_04212, MCKOFHNF_04392, MCKOFHNF_04906, MCKOFHNF_03658, MCKOFHNF_03069, MCKOFHNF_03428, MCKOFHNF_03427, MCKOFHNF_03426, MCKOFHNF_00808, MCKOFHNF_04043, MCKOFHNF_03465, MCKOFHNF_03459, MCKOFHNF_00584, MCKOFHNF_04807, MCKOFHNF_04369, MCKOFHNF_00060, MCKOFHNF_04737, MCKOFHNF_04034, MCKOFHNF_03519, MCKOFHNF_03518, MCKOFHNF_03584, MCKOFHNF_00885, MCKOFHNF_04840, MCKOFHNF_03547, MCKOFHNF_03548, MCKOFHNF_03973, MCKOFHNF_04016, MCKOFHNF_02372, MCKOFHNF_00886, MCKOFHNF_00441, MCKOFHNF_04782, MCKOFHNF_00952, MCKOFHNF_00805, MCKOFHNF_02865, MCKOFHNF_02860, MCKOFHNF_02863, MCKOFHNF_02861, MCKOFHNF_02864, MCKOFHNF_00484, MCKOFHNF_03158, MCKOFHNF_01683, MCKOFHNF_01475, MCKOFHNF_04368, MCKOFHNF_03066, MCKOFHNF_02414, MCKOFHNF_01878, MCKOFHNF_03590, MCKOFHNF_03597, MCKOFHNF_02418, MCKOFHNF_02419, MCKOFHNF_01759, MCKOFHNF_01728, MCKOFHNF_03825, MCKOFHNF_04004, MCKOFHNF_01433, MCKOFHNF_01431, MCKOFHNF_02715, MCKOFHNF_02714, MCKOFHNF_01432, MCKOFHNF_04150, MCKOFHNF_00029, MCKOFHNF_01165, MCKOFHNF_00807, MCKOFHNF_03053, MCKOFHNF_00819, MCKOFHNF_01554, MCKOFHNF_02491, MCKOFHNF_04735, MCKOFHNF_04032, MCKOFHNF_04736, MCKOFHNF_04033, MCKOFHNF_04026, MCKOFHNF_02144, MCKOFHNF_03466, MCKOFHNF_00206, MCKOFHNF_00061, MCKOFHNF_04056, MCKOFHNF_04067, MCKOFHNF_03161, MCKOFHNF_03162, MCKOFHNF_03100, MCKOFHNF_03159, MCKOFHNF_04609, MCKOFHNF_00432, MCKOFHNF_00447, MCKOFHNF_00449, MCKOFHNF_00444, MCKOFHNF_03290, MCKOFHNF_04416, MCKOFHNF_03677, MCKOFHNF_00445, MCKOFHNF_00429, MCKOFHNF_00446, MCKOFHNF_02607, MCKOFHNF_00860, MCKOFHNF_00606, MCKOFHNF_03678, MCKOFHNF_02726, MCKOFHNF_02485, MCKOFHNF_00784, MCKOFHNF_00430, MCKOFHNF_03576, MCKOFHNF_00461, MCKOFHNF_03680, MCKOFHNF_03147, MCKOFHNF_03146, MCKOFHNF_01620, MCKOFHNF_04151, MCKOFHNF_03272, MCKOFHNF_04177, MCKOFHNF_03077, MCKOFHNF_01607, MCKOFHNF_01113, MCKOFHNF_02143, MCKOFHNF_04904, MCKOFHNF_03966, MCKOFHNF_01430, MCKOFHNF_00550, MCKOFHNF_01977, MCKOFHNF_01535, MCKOFHNF_03814, MCKOFHNF_01537, MCKOFHNF_00883, MCKOFHNF_00571, MCKOFHNF_02456, MCKOFHNF_04594, MCKOFHNF_00473, MCKOFHNF_04630, MCKOFHNF_01534, MCKOFHNF_01911, MCKOFHNF_04154, MCKOFHNF_04288, MCKOFHNF_04031, MCKOFHNF_02603, MCKOFHNF_03812, MCKOFHNF_01134, MCKOFHNF_00423, MCKOFHNF_04370, MCKOFHNF_03586, MCKOFHNF_03289, MCKOFHNF_00431, MCKOFHNF_00884, MCKOFHNF_04149, MCKOFHNF_01538, MCKOFHNF_00598, MCKOFHNF_00538, MCKOFHNF_00114, MCKOFHNF_01034, MCKOFHNF_01035, MCKOFHNF_02902, MCKOFHNF_03575, MCKOFHNF_01919, MCKOFHNF_04658, MCKOFHNF_03813, MCKOFHNF_02671, MCKOFHNF_04879, MCKOFHNF_02797, MCKOFHNF_01694, MCKOFHNF_03972, MCKOFHNF_01522, MCKOFHNF_00409, MCKOFHNF_01603, MCKOFHNF_01596, MCKOFHNF_01602, MCKOFHNF_01594, MCKOFHNF_03287, MCKOFHNF_04171, MCKOFHNF_02855, MCKOFHNF_03445, MCKOFHNF_02612, MCKOFHNF_01801, MCKOFHNF_03244, MCKOFHNF_01605, MCKOFHNF_03707, MCKOFHNF_01918, MCKOFHNF_01654, MCKOFHNF_02561, MCKOFHNF_03202, MCKOFHNF_04634, MCKOFHNF_03931, MCKOFHNF_01990, MCKOFHNF_04632, MCKOFHNF_04636, MCKOFHNF_04635, MCKOFHNF_04637, MCKOFHNF_04631, MCKOFHNF_04628, MCKOFHNF_02672, MCKOFHNF_01600, MCKOFHNF_01597, MCKOFHNF_01601, MCKOFHNF_01598, MCKOFHNF_01599, MCKOFHNF_01606, MCKOFHNF_01604, GAP, MCKOFHNF_04338